One subsystem of KBase model GCF_000016405.1, a genome-scale metabolic model of Cereibacter sphaeroides ATCC 17025: 13 reactions and 12 genes.
The model file names no subsystems; reactions are grouped by the subsystem or pathway that their identifiers have in BiGG, VMH, KEGG or MetaCyc, so a group may be only a fragment of its pathway.

1. chorismate:L-glutamine aminotransferase, EC 2.6.1.85
   L-Glutamine + Chorismate <=> L-Glutamate + ADC  (cytosol)
   Genes: RSPH17025_RS15830 or RSPH17025_RS15830 or RSPH17025_RS01835
   KEGG R01716

2. 7,8-dihydropteroate:L-glutamate ligase (ADP-forming), EC 6.3.2.12, 6.3.2.17
   ATP + L-Glutamate + Dihydropteroate => ADP + Phosphate + H+ + Dihydrofolate  (cytosol)
   Genes: RSPH17025_RS15265
   KEGG R02237

3. Tetrahydrofolate:L-glutamate gamma-ligase (ADP-forming), EC 6.3.2.17
   ATP + L-Glutamate + Tetrahydrofolate => ADP + Phosphate + H+ + THF-L-glutamate  (cytosol)
   Genes: RSPH17025_RS15265
   KEGG R00942

4. 4-amino-4-deoxychorismate pyruvate-lyase, EC 4.1.3.38
   ADC => Pyruvate + H+ + ABEE  (cytosol)
   Genes: RSPH17025_RS01840
   KEGG R05553

5. 2-amino-4-hydroxy-6-hydroxymethyl-7,8-dihydropteridine-diphosphate:4-aminobenzoate 2-amino-4-hydroxydihydropteridine-6-methenyltransferase, EC 2.5.1.15
   ABEE + 2-Amino-4-hydroxy-6-hydroxymethyl-7-8-dihydropteridinediphosphate => PPi + H+ + Dihydropteroate  (cytosol)
   Genes: RSPH17025_RS03310
   KEGG R03067

6. 2-amino-4-hydroxy-6-hydroxymethyl-7,8-dihydropteridine:4-aminobenzoate 2-amino-4-hydroxydihydropteridine-6-methenyltransferase, EC 2.5.1.15
   ABEE + 6-hydroxymethyl dihydropterin <=> H2O + Dihydropteroate  (cytosol)
   Genes: RSPH17025_RS03310
   KEGG R03066

7. GTP 8,9-hydrolase, EC 3.5.4.16
   H2O + GTP => Formamidopyrimidine nucleoside triphosphate  (cytosol)
   Genes: RSPH17025_RS03265
   KEGG R00428

8. formamidopyrimidine nucleoside triphosphate amidohydrolase, EC 3.5.4.16
   H2O + Formamidopyrimidine nucleoside triphosphate <=> Formate + H+ + 2,5-Diaminopyrimidine nucleoside triphosphate  (cytosol)
   Genes: RSPH17025_RS03265
   KEGG R05046

9. 2,5-Diaminopyrimidine nucleoside triphosphate mutase, EC 3.5.4.16
   2,5-Diaminopyrimidine nucleoside triphosphate <=> 2,5-Diamino-6-(5'-triphosphoryl-3',4'-trihydroxy-2'-oxopentyl)- amino-4-oxopyrimidine  (cytosol)
   Genes: RSPH17025_RS03265
   KEGG R05048

10. 2-Amino-4-hydroxy-6-(erythro-1,2,3-trihydroxypropyl) dihydropteridine triphosphate hydrolase, EC 3.5.4.16
   2,5-Diamino-6-(5'-triphosphoryl-3',4'-trihydroxy-2'-oxopentyl)- amino-4-oxopyrimidine => H2O + 7,8-Dihydroneopterin 3'-triphosphate  (cytosol)
   Genes: RSPH17025_RS03265
   KEGG R04639

11. 2-Amino-4-hydroxy-6-(erythro-1,2,3-trihydroxypropyl) dihydropteridine triphosphate phosphohydrolase (alkaline optimum), EC 3.1.3.1
   3 H2O + 7,8-Dihydroneopterin 3'-triphosphate => 3 Phosphate + 3 H+ + Dihydroneopterin  (cytosol)
   Genes: RSPH17025_RS17555 and RSPH17025_RS20835 and RSPH17025_RS12360 and RSPH17025_RS16975
   KEGG R04620

12. 2-amino-4-hydroxy-6-(D-erythro-1,2,3-trihydroxypropyl)-7,8-dihydropteridine glycolaldehyde-lyase, EC 4.1.2.25
   Dihydroneopterin <=> Glycolaldehyde + 6-hydroxymethyl dihydropterin  (cytosol)
   Genes: RSPH17025_RS03305
   KEGG R03504

13. ATP:2-amino-4-hydroxy-6-hydroxymethyl-7,8-dihydropteridine 6'-pyrophosphotransferase, EC 2.7.6.3
   ATP + 6-hydroxymethyl dihydropterin <=> AMP + H+ + 2-Amino-4-hydroxy-6-hydroxymethyl-7-8-dihydropteridinediphosphate  (cytosol)
   Genes: RSPH17025_RS13140
   KEGG R03503

Genes: RSPH17025_RS03310, RSPH17025_RS03305, RSPH17025_RS03265, RSPH17025_RS13140, RSPH17025_RS17555, RSPH17025_RS20835, RSPH17025_RS12360, RSPH17025_RS16975, RSPH17025_RS01840, RSPH17025_RS15830, RSPH17025_RS01835, RSPH17025_RS15265

Subsystem: Folate biosynthesis